Generic genome-scale metabolic model of Homo sapiens (WalhoutLab/eFPA): Transport reactions (part 1 of 19)
Organism: Homo sapiens
4208 reactions and 606 genes.

reaction | equation | compartment | EC | gene rule | PMID
HMR_7294 | glucosyl-(alpha-D-mannosyl)6-beta-D-mannosyl-diacetylchitobiosyl-L-asparagine (protein) [endoplasmic reticulum] => glucosyl-(alpha-D-mannosyl)6-beta-D-mannosyl-diacetylchitobiosyl-L-asparagine (protein) [Golgi apparatus] | several | - | - | -
HMR_7295 | (alpha-D-Glucosyl)3-(alpha-D-mannosyl)8-beta-D-mannosyl-diacetylchitobiosyl-L-asparagine (protein) [endoplasmic reticulum] => (alpha-D-Glucosyl)3-(alpha-D-mannosyl)8-beta-D-mannosyl-diacetylchitobiosyl-L-asparagine (protein) [Golgi apparatus] | several | - | - | -
HMR_7296 | (alpha-D-Glucosyl)2-(alpha-D-mannosyl)8-beta-D-mannosyl-diacetylchitobiosyl-L-asparagine (protein) [endoplasmic reticulum] => (alpha-D-Glucosyl)2-(alpha-D-mannosyl)8-beta-D-mannosyl-diacetylchitobiosyl-L-asparagine (protein) [Golgi apparatus] | several | - | - | -
HMR_7297 | (alpha-D-Glucosyl)-(alpha-D-mannosyl)8-beta-D-mannosyl-diacetylchitobiosyl-L-asparagine (protein) [endoplasmic reticulum] => (alpha-D-Glucosyl)-(alpha-D-mannosyl)8-beta-D-mannosyl-diacetylchitobiosyl-L-asparagine (protein) [Golgi apparatus] | several | - | - | -
HMR_7298 | glucosyl-(alpha-D-mannosyl)7-beta-D-mannosyl-diacetylchitobiosyl-L-asparagine, isoform B (protein) [endoplasmic reticulum] => glucosyl-(alpha-D-mannosyl)7-beta-D-mannosyl-diacetylchitobiosyl-L-asparagine, isoform B (protein) [Golgi apparatus] | several | - | - | -
HMR_7299 | glucosyl-(alpha-D-mannosyl)7-beta-D-mannosyl-diacetylchitobiosyl-L-asparagine, isoform C (protein) [endoplasmic reticulum] => glucosyl-(alpha-D-mannosyl)7-beta-D-mannosyl-diacetylchitobiosyl-L-asparagine, isoform C (protein) [Golgi apparatus] | several | - | - | -
HMR_7300 | (alpha-D-mannosyl)7-beta-D-mannosyl-diacetylchitobiosyl-L-asparagine, isoform B (protein) [endoplasmic reticulum] => (alpha-D-mannosyl)7-beta-D-mannosyl-diacetylchitobiosyl-L-asparagine, isoform B (protein) [Golgi apparatus] | several | - | - | -
HMR_2514 | (4Z,7Z,10Z,13Z,16Z,19Z)-docosahexaenoyl-CoA [cytosol] <=> (4Z,7Z,10Z,13Z,16Z,19Z)-docosahexaenoyl-CoA [peroxisome] | several | - | - | -
HMR_2412 | (4Z,7Z,10Z,13Z,16Z)-docosapentaenoyl-CoA [cytosol] <=> (4Z,7Z,10Z,13Z,16Z)-docosapentaenoyl-CoA [peroxisome] | several | - | - | -
HMR 3106 | acetyl-CoA [cytosol] <=> acetyl-CoA [peroxisome] | several | - | - | -
HMR_3481 | phytanoyl-CoA [cytosol] <=> phytanoyl-CoA [peroxisome] | several | - | SCP2 | -
HMR_3517 | 4(R),8-dimethyl-nonanoyl-CoA [cytosol] <=> 4(R),8-dimethyl-nonanoyl-CoA [peroxisome] | several | - | - | -
HMR_1619 | 3alpha,7alpha,12alpha-trihydroxy-5beta-cholestanate [cytosol] <=> 3alpha,7alpha,12alpha-trihydroxy-5beta-cholestanate [endoplasmic reticulum] | several | 6.2.1.7 | SLC27A5 or SLC27A2 | 12543708
Cholate Coenzyme A Ligase | 3alpha,7alpha,12alpha-trihydroxy-5beta-cholestanate [cytosol] <=> 3alpha,7alpha,12alpha-trihydroxy-5beta-cholestanate [mitochondria] | several | 6.2.1.7 | SLC27A5 or SLC27A2 | 12543708
Lipid, Flip-Flop Intracellular Transport | 3alpha,7alpha,12alpha-trihydroxy-5beta-cholestanate [mitochondria] <=> 3alpha,7alpha,12alpha-trihydroxy-5beta-cholestanate [peroxisome] | several | 2.3.1.21 | - | 12840657
HMR 1623 | 3alpha,7alpha,12alpha-trihydroxy-5beta-cholestanate [cytosol] <=> 3alpha,7alpha,12alpha-trihydroxy-5beta-cholestanate [peroxisome] | several | - | - | -
HMR_1622 | 3alpha,7alpha,12alpha-trihydroxy-5beta-cholestanate [cytosol] + ATP [cytosol] + H2O [cytosol] => 3alpha,7alpha,12alpha-trihydroxy-5beta-cholestanate [peroxisome] + ADP [cytosol] + H+ [cytosol] + Pi [cytosol] | several | - | ABCD3 | 17173541
7Alpha-Hydroxycholest-4-En-3-One 12Alpha-Hydroxylase | 25(R)THCA-CoA [cytosol] <=> 25(R)THCA-CoA [peroxisome] | several | 1.14.13.95 | CYP8B1 | 12543708
7Alpha-Hydroxycholest-4-En-3-One 12Alpha-Hydroxylase | 25(R)THCA-CoA [cytosol] <=> 25(R)THCA-CoA [mitochondria] | several | 1.14.13.95 | CYP8B1 | 12543708
7Alpha-Hydroxycholest-4-En-3-One 12Alpha-Hydroxylase | 25(R)THCA-CoA [cytosol] <=> 25(R)THCA-CoA [endoplasmic reticulum] | several | 1.14.13.95 | CYP8B1 | 12543708
Postulated Transport Reaction | 25(R)THCA-CoA [endoplasmic reticulum] + ATP [endoplasmic reticulum] + H2O [endoplasmic reticulum] => 25(R)THCA-CoA [peroxisome] + ADP [endoplasmic reticulum] + H+ [endoplasmic reticulum] + Pi [endoplasmic reticulum] | several | - | - | 12543708, 17034878
Cholate Coenzyme A Ligase | cholate [peroxisome] => cholate [cytosol] | several | 6.2.1.7 | SLC27A5 or SLC27A2 | 12543708
HMR_1850 | cholate [cytosol] <=> cholate [endoplasmic reticulum] | several | - | - | 15975683
HMR_8658 | ATP [cytosol] + cholate [cytosol] + H2O [cytosol] => ADP [cytosol] + cholate [extracellular] + H+ [cytosol] + Pi [cytosol] | several | - | ABCB11 or ABCC3 | -
HMR_8659 | cholate [extracellular] + HCO3- [cytosol] => cholate [cytosol] + HCO3- [extracellular] | several | - | SLCO1A2 or SLCO1B3 or SLCO1B1 | -
HMR_1898 | glutathionyl-leukotriene C4 [cytosol] + HCO3- [cytosol] + noradrenaline [extracellular] <=> glutathionyl-leukotriene C4 [extracellular] + HCO3- [extracellular] + noradrenaline [cytosol] | several | - | SLC7A9 or SLCO1A2 or SLCO1B3 | 14579113
HMR_1901 | glutathionyl-leukotriene C4 [cytosol] + HCO3- [cytosol] + serotonin [extracellular] <=> glutathionyl-leukotriene C4 [extracellular] + HCO3- [extracellular] + serotonin [cytosol] | several | - | SLC7A9 or SLCO1A2 or SLCO1B3 | 14579113
HMR_1904 | acetylcholine [extracellular] + glutathionyl-leukotriene C4 [cytosol] + HCO3- [cytosol] <=> acetylcholine [cytosol] + glutathionyl-leukotriene C4 [extracellular] + HCO3- [extracellular] | several | - | SLC7A9 or SLCO1A2 or SLCO1B3 | 14579113
HMR_1905 | acetylcholine [extracellular] + HCO3- [cytosol] + S-glutathionyl-2-4-dinitrobenzene [cytosol] <=> acetylcholine [cytosol] + HCO3- [extracellular] + S-glutathionyl-2-4-dinitrobenzene [extracellular] | several | - | SLC7A9 or SLCO1A2 or SLCO1B3 | 14579113
HMR_1906 | acetylcholine [extracellular] + HCO3- [cytosol] + S-glutathionyl-ethacrynic acid [cytosol] <=> acetylcholine [cytosol] + HCO3- [extracellular] + S-glutathionyl-ethacrynic acid [extracellular] | several | - | SLC7A9 or SLCO1A2 or SLCO1B3 | 14579113
HMR_6216 | acetylcholine [extracellular] + GSH [cytosol] + HCO3- [cytosol] <=> acetylcholine [cytosol] + GSH [extracellular] + HCO3- [extracellular] | several | - | SLCO1A2 and SLCO1B3 | 14579113
HMR_6245 | acetylcholine [cytosol] <=> acetylcholine [extracellular] | several | - | SLC22A2 or SLC22A3 or SLC22A1 | 12883891
HMR_7681 | 3 acetylcholine [cytosol] + 2 ATP [cytosol] + 2 H2O [cytosol] => 3 acetylcholine [extracellular] + 2 ADP [cytosol] + 2 H+ [cytosol] + 2 Pi [cytosol] | several | - | SLC18A3 | -
HMR_8363 | acetylcholine [cytosol] <=> acetylcholine [nucleus] | several | - | - | -
Acetylcholine Secretion via Secretory Vesicle (ATP Driven) | acetylcholine [cytosol] + ATP [cytosol] + H2O [cytosol] => acetylcholine [extracellular] + ADP [cytosol] + H+ [cytosol] + Pi [cytosol] | several | - | SLC18A3 | 12827358, 15383652
HMR_4436 | GSH [cytosol] + HCO3- [cytosol] + histamine [extracellular] <=> GSH [extracellular] + HCO3- [extracellular] + histamine [cytosol] | several | - | SLCO1A2 and SLCO1B3 | 14579113
HMR_6060 | GSH [cytosol] + HCO3- [cytosol] + lithocholate [extracellular] <=> GSH [extracellular] + HCO3- [extracellular] + lithocholate [cytosol] | several | - | SLCO1A2 and SLCO1B3 | 11076394, 11076396, 14579113
HMR_6061 | GSH [cytosol] + HCO3- [cytosol] + taurolithocholate [extracellular] <=> GSH [extracellular] + HCO3- [extracellular] + taurolithocholate [cytosol] | several | - | SLCO1A2 and SLCO1B3 | 11076394, 11076396, 14579113
HMR_6062 | glycolithocholate [extracellular] + GSH [cytosol] + HCO3- [cytosol] <=> glycolithocholate [cytosol] + GSH [extracellular] + HCO3- [extracellular] | several | - | SLCO1A2 and SLCO1B3 | 11076394, 11076396, 14579113
HMR_6074 | glutathionyl-leukotriene C4 [cytosol] + glycolithocholate [extracellular] + HCO3- [cytosol] <=> glutathionyl-leukotriene C4 [extracellular] + glycolithocholate [cytosol] + HCO3- [extracellular] | several | - | SLCO1A2 and SLCO1B3 | 11076394, 11076396, 14579113
HMR_1907 | dopamine [extracellular] + glutathionyl-leukotriene C4 [cytosol] + HCO3- [cytosol] <=> dopamine [cytosol] + glutathionyl-leukotriene C4 [extracellular] + HCO3- [extracellular] | several | - | SLC7A9 or SLCO1A2 or SLCO1B3 | 14579113
HMR_1908 | dopamine [extracellular] + HCO3- [cytosol] + S-glutathionyl-2-4-dinitrobenzene [cytosol] <=> dopamine [cytosol] + HCO3- [extracellular] + S-glutathionyl-2-4-dinitrobenzene [extracellular] | several | - | SLC7A9 or SLCO1A2 or SLCO1B3 | 14579113
HMR_1909 | dopamine [extracellular] + HCO3- [cytosol] + S-glutathionyl-ethacrynic acid [cytosol] <=> dopamine [cytosol] + HCO3- [extracellular] + S-glutathionyl-ethacrynic acid [extracellular] | several | - | SLC7A9 or SLCO1A2 or SLCO1B3 | 14579113
HMR_6217 | dopamine [extracellular] + GSH [cytosol] + HCO3- [cytosol] <=> dopamine [cytosol] + GSH [extracellular] + HCO3- [extracellular] | several | - | SLCO1A2 and SLCO1B3 | 14579113
HMR_6732 | dopamine [cytosol] <=> dopamine [extracellular] | several | - | SLC22A2 or SLC22A3 or SLC29A4 or SLC22A1 | 12883891
HMR_6733 | dopamine [extracellular] + 2 Na+ [extracellular] => dopamine [cytosol] + 2 Na+ [cytosol] | several | - | SLC6A2 or SLC6A3 | -
HMR_7636 | 2 ATP [cytosol] + 3 dopamine [cytosol] + 2 H2O [cytosol] => 2 ADP [cytosol] + 3 dopamine [extracellular] + 2 H+ [cytosol] + 2 Pi [cytosol] | several | - | SLC18A1 or SLC18A2 | -
HMR 9614 | dopamine [extracellular] + Na+ [extracellular] => dopamine [cytosol] + Na+ [cytosol] | several | - | SLC6A3 | -
HMR_7760 | dopamine [cytosol] + H+ [inner mitochondria] => dopamine [mitochondria] + H+ [mitochondria] | several | - | SLC29A4 | -
HMR_7761 | dopamine [cytosol] <=> dopamine [Golgi apparatus] | several | - | SLC29A4 | -
Secretion of Dopamine via Secretory Vesicle (ATP Driven) | ATP [cytosol] + dopamine [cytosol] + H2O [cytosol] => ADP [cytosol] + dopamine [extracellular] + H+ [cytosol] + Pi [cytosol] | several | 2.1.1.6 | SLC18A1 or SLC18A2 | 12827358, 15383652
Dopa Transport by Ent4 | dopamine [extracellular] + H+ [extracellular] <=> dopamine [cytosol] + H+ [cytosol] | several | - | SLC29A4 | -
HMR_6063 | GSH [cytosol] + HCO3- [cytosol] + ursodeoxycholate [extracellular] <=> GSH [extracellular] + HCO3- [extracellular] + ursodeoxycholate [cytosol] | several | - | SLCO1A2 and SLCO1B3 | 11076394, 11076396, 14579113
HMR_6064 | GSH [cytosol] + HCO3- [cytosol] + tauroursodeoxycholate [extracellular] <=> GSH [extracellular] + HCO3- [extracellular] + tauroursodeoxycholate [cytosol] | several | - | SLCO1A2 and SLCO1B3 | 11076394, 11076396, 14579113
HMR_6065 | glycoursodeoxycholate [extracellular] + GSH [cytosol] + HCO3- [cytosol] <=> glycoursodeoxycholate [cytosol] + GSH [extracellular] + HCO3- [extracellular] | several | - | SLCO1A2 and SLCO1B3 | 11076394, 11076396, 14579113
HMR_6083 | glutathionyl-leukotriene C4 [cytosol] + glycoursodeoxycholate [extracellular] + HCO3- [cytosol] <=> glutathionyl-leukotriene C4 [extracellular] + glycoursodeoxycholate [cytosol] + HCO3- [extracellular] | several | - | SLCO1A2 and SLCO1B3 | 11076394, 11076396, 14579113
HMR_4433 | glutathionyl-leukotriene C4 [cytosol] + HCO3- [cytosol] + histamine [extracellular] <=> glutathionyl-leukotriene C4 [extracellular] + HCO3- [extracellular] + histamine [cytosol] | several | - | SLCO1A2 and SLCO1B3 | 14579113
HMR_6068 | glutathionyl-leukotriene C4 [cytosol] + HCO3- [cytosol] + lithocholate [extracellular] <=> glutathionyl-leukotriene C4 [extracellular] + HCO3- [extracellular] + lithocholate [cytosol] | several | - | SLCO1A2 and SLCO1B3 | 11076394, 11076396, 14579113
HMR_6071 | glutathionyl-leukotriene C4 [cytosol] + HCO3- [cytosol] + taurolithocholate [extracellular] <=> glutathionyl-leukotriene C4 [extracellular] + HCO3- [extracellular] + taurolithocholate [cytosol] | several | - | SLCO1A2 and SLCO1B3 | 11076394, 11076396, 14579113
HMR_6077 | glutathionyl-leukotriene C4 [cytosol] + HCO3- [cytosol] + ursodeoxycholate [extracellular] <=> glutathionyl-leukotriene C4 [extracellular] + HCO3- [extracellular] + ursodeoxycholate [cytosol] | several | - | SLCO1A2 and SLCO1B3 | 11076394, 11076396, 14579113
HMR_6080 | glutathionyl-leukotriene C4 [cytosol] + HCO3- [cytosol] + tauroursodeoxycholate [extracellular] <=> glutathionyl-leukotriene C4 [extracellular] + HCO3- [extracellular] + tauroursodeoxycholate [cytosol] | several | - | SLCO1A2 and SLCO1B3 | 11076394, 11076396, 14579113
HMR_6086 | glutathionyl-leukotriene C4 [cytosol] + HCO3- [cytosol] + sulfoglycolithocholate [extracellular] <=> glutathionyl-leukotriene C4 [extracellular] + HCO3- [extracellular] + sulfoglycolithocholate [cytosol] | several | - | SLCO1A2 and SLCO1B3 | 11076394, 11076396, 14579113
HMR_6089 | glutathionyl-leukotriene C4 [cytosol] + HCO3- [cytosol] + sulfotaurolithocholate [extracellular] <=> glutathionyl-leukotriene C4 [extracellular] + HCO3- [extracellular] + sulfotaurolithocholate [cytosol] | several | - | SLCO1A2 and SLCO1B3 | 11076394, 11076396, 14579113
HMR_6092 | glutathionyl-leukotriene C4 [cytosol] + HCO3- [cytosol] + sulfochenodeoxycholate [extracellular] <=> glutathionyl-leukotriene C4 [extracellular] + HCO3- [extracellular] + sulfochenodeoxycholate [cytosol] | several | - | SLCO1A2 and SLCO1B3 | 11076394, 11076396, 14579113
HMR_6108 | bilirubin [extracellular] + glutathionyl-leukotriene C4 [cytosol] + HCO3- [cytosol] <=> bilirubin [cytosol] + glutathionyl-leukotriene C4 [extracellular] + HCO3- [extracellular] | several | - | SLCO1A2 and SLCO1B3 | 14579113, 11076396
HMR_6095 | bilirubin [extracellular] + GSH [cytosol] + HCO3- [cytosol] <=> bilirubin [cytosol] + GSH [extracellular] + HCO3- [extracellular] | several | - | SLCO1A2 and SLCO1B3 | 11076394, 11076396, 14579113
HMR_6109 | bilirubin [extracellular] + HCO3- [cytosol] + S-glutathionyl-2-4-dinitrobenzene [cytosol] <=> bilirubin [cytosol] + HCO3- [extracellular] + S-glutathionyl-2-4-dinitrobenzene [extracellular] | several | - | SLCO1A2 and SLCO1B3 | 14579113, 11076396
HMR_6110 | bilirubin [extracellular] + HCO3- [cytosol] + S-glutathionyl-ethacrynic acid [cytosol] <=> bilirubin [cytosol] + HCO3- [extracellular] + S-glutathionyl-ethacrynic acid [extracellular] | several | - | SLCO1A2 and SLCO1B3 | 14579113, 11076396
HMR_4765 | bilirubin [cytosol] <=> bilirubin [endoplasmic reticulum] | several | - | - | 12883891, 12856180, 11023036, 1554704, 18021224, 4553030, 793184, 8725559, 8781017, 12739169
HMR_5004 | bilirubin [cytosol] + Na+ [cytosol] <=> bilirubin [endoplasmic reticulum] + Na+ [endoplasmic reticulum] | several | - | CP | 11023036, 1554704, 18021224, 4553030, 8725559
HMR_1899 | HCO3- [cytosol] + noradrenaline [extracellular] + S-glutathionyl-2-4-dinitrobenzene [cytosol] <=> HCO3- [extracellular] + noradrenaline [cytosol] + S-glutathionyl-2-4-dinitrobenzene [extracellular] | several | - | SLC7A9 or SLCO1A2 or SLCO1B3 | 14579113
HMR_1900 | HCO3- [cytosol] + noradrenaline [extracellular] + S-glutathionyl-ethacrynic acid [cytosol] <=> HCO3- [extracellular] + noradrenaline [cytosol] + S-glutathionyl-ethacrynic acid [extracellular] | several | - | SLC7A9 or SLCO1A2 or SLCO1B3 | 14579113
HMR_1902 | HCO3- [cytosol] + serotonin [extracellular] + S-glutathionyl-2-4-dinitrobenzene [cytosol] <=> HCO3- [extracellular] + serotonin [cytosol] + S-glutathionyl-2-4-dinitrobenzene [extracellular] | several | - | SLC7A9 or SLCO1A2 or SLCO1B3 | 14579113
HMR_1903 | HCO3- [cytosol] + serotonin [extracellular] + S-glutathionyl-ethacrynic acid [cytosol] <=> HCO3- [extracellular] + serotonin [cytosol] + S-glutathionyl-ethacrynic acid [extracellular] | several | - | SLC7A9 or SLCO1A2 or SLCO1B3 | 14579113
HMR_4434 | HCO3- [cytosol] + histamine [extracellular] + S-glutathionyl-2-4-dinitrobenzene [cytosol] <=> HCO3- [extracellular] + histamine [cytosol] + S-glutathionyl-2-4-dinitrobenzene [extracellular] | several | - | SLCO1A2 and SLCO1B3 | 14579113
HMR_4435 | HCO3- [cytosol] + histamine [extracellular] + S-glutathionyl-ethacrynic acid [cytosol] <=> HCO3- [extracellular] + histamine [cytosol] + S-glutathionyl-ethacrynic acid [extracellular] | several | - | SLCO1A2 and SLCO1B3 | 14579113
HMR_6066 | GSH [cytosol] + HCO3- [cytosol] + sulfoglycolithocholate [extracellular] <=> GSH [extracellular] + HCO3- [extracellular] + sulfoglycolithocholate [cytosol] | several | - | SLCO1A2 and SLCO1B3 | 11076394, 11076396, 14579113
HMR_6067 | GSH [cytosol] + HCO3- [cytosol] + sulfotaurolithocholate [extracellular] <=> GSH [extracellular] + HCO3- [extracellular] + sulfotaurolithocholate [cytosol] | several | - | SLCO1A2 and SLCO1B3 | 11076394, 11076396, 14579113
HMR_6097 | GSH [cytosol] + HCO3- [cytosol] + thyroxine [extracellular] <=> GSH [extracellular] + HCO3- [extracellular] + thyroxine [cytosol] | several | - | SLCO1A2 and SLCO1B3 | 11076394, 11076396, 14579113
HMR_6099 | GSH [cytosol] + HCO3- [cytosol] + triiodothyronine [extracellular] <=> GSH [extracellular] + HCO3- [extracellular] + triiodothyronine [cytosol] | several | - | SLCO1A2 and SLCO1B3 | 11076394, 11076396, 14579113
HMR_6100 | GSH [cytosol] + HCO3- [cytosol] + reverse triiodthyronine [extracellular] <=> GSH [extracellular] + HCO3- [extracellular] + reverse triiodthyronine [cytosol] | several | - | SLCO1A2 and SLCO1B3 | 11076394, 11076396, 14579113
HMR_6102 | GSH [cytosol] + HCO3- [cytosol] + prostaglandin E2 [extracellular] <=> GSH [extracellular] + HCO3- [extracellular] + prostaglandin E2 [cytosol] | several | - | SLCO1A2 and SLCO1B3 | 11076394, 11076396, 14579113
HMR_6103 | GSH [cytosol] + HCO3- [cytosol] + leukotriene C4 [extracellular] <=> GSH [extracellular] + HCO3- [extracellular] + leukotriene C4 [cytosol] | several | - | SLCO1B1 | 11076394, 11076396, 14579113
HMR_6104 | bilirubin-bisglucuronoside [extracellular] + GSH [cytosol] + HCO3- [cytosol] <=> bilirubin-bisglucuronoside [cytosol] + GSH [extracellular] + HCO3- [extracellular] | several | - | SLCO1B1 | 11076394, 11076396, 14579113
HMR_6136 | bilirubin-bisglucuronoside [extracellular] + glutathionyl-leukotriene C4 [cytosol] + HCO3- [cytosol] <=> bilirubin-bisglucuronoside [cytosol] + glutathionyl-leukotriene C4 [extracellular] + HCO3- [extracellular] | several | - | SLCO1B1 | 14579113, 11076396
HMR_6137 | bilirubin-bisglucuronoside [extracellular] + HCO3- [cytosol] + S-glutathionyl-2-4-dinitrobenzene [cytosol] <=> bilirubin-bisglucuronoside [cytosol] + HCO3- [extracellular] + S-glutathionyl-2-4-dinitrobenzene [extracellular] | several | - | SLCO1B1 | 14579113, 11076396
HMR_6138 | bilirubin-bisglucuronoside [extracellular] + HCO3- [cytosol] + S-glutathionyl-ethacrynic acid [cytosol] <=> bilirubin-bisglucuronoside [cytosol] + HCO3- [extracellular] + S-glutathionyl-ethacrynic acid [extracellular] | several | - | SLCO1B1 | 14579113, 11076396
HMR_6250 | bilirubin-bisglucuronoside [cytosol] <=> bilirubin-bisglucuronoside [extracellular] | several | - | SLC22A10 | 12883891, 12856180, 11023036, 1554704, 18021224, 4553030, 793184, 8725559, 8781017, 12739169
HMR_8631 | bilirubin-bisglucuronoside [extracellular] + HCO3- [cytosol] => bilirubin-bisglucuronoside [cytosol] + HCO3- [extracellular] | several | - | SLCO1B1 | -
Glucuronidated Compound Transport | bilirubin-bisglucuronoside [cytosol] <=> bilirubin-bisglucuronoside [endoplasmic reticulum] | several | - | - | -
HMR_1895 | ATP [endoplasmic reticulum] + bilirubin-bisglucuronoside [endoplasmic reticulum] + H2O [endoplasmic reticulum] => ADP [endoplasmic reticulum] + bilirubin-bisglucuronoside [extracellular] + H+ [endoplasmic reticulum] + Pi [endoplasmic reticulum] | several | - | ABCC2 or ABCC1 or ABCC3 | 16983557, 16847695
HMR_6069 | HCO3- [cytosol] + lithocholate [extracellular] + S-glutathionyl-2-4-dinitrobenzene [cytosol] <=> HCO3- [extracellular] + lithocholate [cytosol] + S-glutathionyl-2-4-dinitrobenzene [extracellular] | several | - | SLCO1A2 and SLCO1B3 | 11076394, 11076396, 14579113
HMR_6070 | HCO3- [cytosol] + lithocholate [extracellular] + S-glutathionyl-ethacrynic acid [cytosol] <=> HCO3- [extracellular] + lithocholate [cytosol] + S-glutathionyl-ethacrynic acid [extracellular] | several | - | SLCO1A2 and SLCO1B3 | 11076394, 11076396, 14579113
HMR_6072 | HCO3- [cytosol] + S-glutathionyl-2-4-dinitrobenzene [cytosol] + taurolithocholate [extracellular] <=> HCO3- [extracellular] + S-glutathionyl-2-4-dinitrobenzene [extracellular] + taurolithocholate [cytosol] | several | - | SLCO1A2 and SLCO1B3 | 11076394, 11076396, 14579113
HMR_6073 | HCO3- [cytosol] + S-glutathionyl-ethacrynic acid [cytosol] + taurolithocholate [extracellular] <=> HCO3- [extracellular] + S-glutathionyl-ethacrynic acid [extracellular] + taurolithocholate [cytosol] | several | - | SLCO1A2 and SLCO1B3 | 11076394, 11076396, 14579113
HMR_6075 | glycolithocholate [extracellular] + HCO3- [cytosol] + S-glutathionyl-2-4-dinitrobenzene [cytosol] <=> glycolithocholate [cytosol] + HCO3- [extracellular] + S-glutathionyl-2-4-dinitrobenzene [extracellular] | several | - | SLCO1A2 and SLCO1B3 | 11076394, 11076396, 14579113
HMR_6076 | glycolithocholate [extracellular] + HCO3- [cytosol] + S-glutathionyl-ethacrynic acid [cytosol] <=> glycolithocholate [cytosol] + HCO3- [extracellular] + S-glutathionyl-ethacrynic acid [extracellular] | several | - | SLCO1A2 and SLCO1B3 | 11076394, 11076396, 14579113
HMR_6078 | HCO3- [cytosol] + S-glutathionyl-2-4-dinitrobenzene [cytosol] + ursodeoxycholate [extracellular] <=> HCO3- [extracellular] + S-glutathionyl-2-4-dinitrobenzene [extracellular] + ursodeoxycholate [cytosol] | several | - | SLCO1A2 and SLCO1B3 | 11076394, 11076396, 14579113
HMR_6079 | HCO3- [cytosol] + S-glutathionyl-ethacrynic acid [cytosol] + ursodeoxycholate [extracellular] <=> HCO3- [extracellular] + S-glutathionyl-ethacrynic acid [extracellular] + ursodeoxycholate [cytosol] | several | - | SLCO1A2 and SLCO1B3 | 11076394, 11076396, 14579113
HMR_6081 | HCO3- [cytosol] + S-glutathionyl-2-4-dinitrobenzene [cytosol] + tauroursodeoxycholate [extracellular] <=> HCO3- [extracellular] + S-glutathionyl-2-4-dinitrobenzene [extracellular] + tauroursodeoxycholate [cytosol] | several | - | SLCO1A2 and SLCO1B3 | 11076394, 11076396, 14579113
HMR_6082 | HCO3- [cytosol] + S-glutathionyl-ethacrynic acid [cytosol] + tauroursodeoxycholate [extracellular] <=> HCO3- [extracellular] + S-glutathionyl-ethacrynic acid [extracellular] + tauroursodeoxycholate [cytosol] | several | - | SLCO1A2 and SLCO1B3 | 11076394, 11076396, 14579113
HMR_6084 | glycoursodeoxycholate [extracellular] + HCO3- [cytosol] + S-glutathionyl-2-4-dinitrobenzene [cytosol] <=> glycoursodeoxycholate [cytosol] + HCO3- [extracellular] + S-glutathionyl-2-4-dinitrobenzene [extracellular] | several | - | SLCO1A2 and SLCO1B3 | 11076394, 11076396, 14579113
HMR_6085 | glycoursodeoxycholate [extracellular] + HCO3- [cytosol] + S-glutathionyl-ethacrynic acid [cytosol] <=> glycoursodeoxycholate [cytosol] + HCO3- [extracellular] + S-glutathionyl-ethacrynic acid [extracellular] | several | - | SLCO1A2 and SLCO1B3 | 11076394, 11076396, 14579113
HMR_6087 | HCO3- [cytosol] + S-glutathionyl-2-4-dinitrobenzene [cytosol] + sulfoglycolithocholate [extracellular] <=> HCO3- [extracellular] + S-glutathionyl-2-4-dinitrobenzene [extracellular] + sulfoglycolithocholate [cytosol] | several | - | SLCO1A2 and SLCO1B3 | 11076394, 11076396, 14579113
HMR_6088 | HCO3- [cytosol] + S-glutathionyl-ethacrynic acid [cytosol] + sulfoglycolithocholate [extracellular] <=> HCO3- [extracellular] + S-glutathionyl-ethacrynic acid [extracellular] + sulfoglycolithocholate [cytosol] | several | - | SLCO1A2 and SLCO1B3 | 11076394, 11076396, 14579113
HMR_6090 | HCO3- [cytosol] + S-glutathionyl-2-4-dinitrobenzene [cytosol] + sulfotaurolithocholate [extracellular] <=> HCO3- [extracellular] + S-glutathionyl-2-4-dinitrobenzene [extracellular] + sulfotaurolithocholate [cytosol] | several | - | SLCO1A2 and SLCO1B3 | 11076394, 11076396, 14579113
HMR_6091 | HCO3- [cytosol] + S-glutathionyl-ethacrynic acid [cytosol] + sulfotaurolithocholate [extracellular] <=> HCO3- [extracellular] + S-glutathionyl-ethacrynic acid [extracellular] + sulfotaurolithocholate [cytosol] | several | - | SLCO1A2 and SLCO1B3 | 11076394, 11076396, 14579113
HMR_6093 | HCO3- [cytosol] + S-glutathionyl-2-4-dinitrobenzene [cytosol] + sulfochenodeoxycholate [extracellular] <=> HCO3- [extracellular] + S-glutathionyl-2-4-dinitrobenzene [extracellular] + sulfochenodeoxycholate [cytosol] | several | - | SLCO1A2 and SLCO1B3 | 11076394, 11076396, 14579113
HMR_6094 | HCO3- [cytosol] + S-glutathionyl-ethacrynic acid [cytosol] + sulfochenodeoxycholate [extracellular] <=> HCO3- [extracellular] + S-glutathionyl-ethacrynic acid [extracellular] + sulfochenodeoxycholate [cytosol] | several | - | SLCO1A2 and SLCO1B3 | 11076394, 11076396, 14579113
HMR_6105 | GSH [cytosol] + HCO3- [cytosol] + thromboxane B2 [extracellular] <=> GSH [extracellular] + HCO3- [extracellular] + thromboxane B2 [cytosol] | several | - | SLCO1B1 | 11076394, 11076396, 14579113
HMR_6106 | GSH [cytosol] + HCO3- [cytosol] + leukotriene E4 [extracellular] <=> GSH [extracellular] + HCO3- [extracellular] + leukotriene E4 [cytosol] | several | - | SLCO1B1 | 11076394, 11076396, 14579113
HMR_6107 | bilirubin-monoglucuronoside [extracellular] + GSH [cytosol] + HCO3- [cytosol] <=> bilirubin-monoglucuronoside [cytosol] + GSH [extracellular] + HCO3- [extracellular] | several | - | SLCO1B1 | 11076394, 11076396, 14579113
HMR_6160 | bilirubin-monoglucuronoside [extracellular] + glutathionyl-leukotriene C4 [cytosol] + HCO3- [cytosol] <=> bilirubin-monoglucuronoside [cytosol] + glutathionyl-leukotriene C4 [extracellular] + HCO3- [extracellular] | several | - | SLCO1B1 | 14579113, 11076396
HMR_6161 | bilirubin-monoglucuronoside [extracellular] + HCO3- [cytosol] + S-glutathionyl-2-4-dinitrobenzene [cytosol] <=> bilirubin-monoglucuronoside [cytosol] + HCO3- [extracellular] + S-glutathionyl-2-4-dinitrobenzene [extracellular] | several | - | SLCO1B1 | 14579113, 11076396
HMR_6162 | bilirubin-monoglucuronoside [extracellular] + HCO3- [cytosol] + S-glutathionyl-ethacrynic acid [cytosol] <=> bilirubin-monoglucuronoside [cytosol] + HCO3- [extracellular] + S-glutathionyl-ethacrynic acid [extracellular] | several | - | SLCO1B1 | 14579113, 11076396
HMR_6258 | bilirubin-monoglucuronoside [cytosol] <=> bilirubin-monoglucuronoside [extracellular] | several | - | SLC22A10 | 12883891, 12856180, 11023036, 1554704, 18021224, 4553030, 793184, 8725559, 8781017, 12739169
HMR_8632 | bilirubin-monoglucuronoside [extracellular] + HCO3- [cytosol] => bilirubin-monoglucuronoside [cytosol] + HCO3- [extracellular] | several | - | SLCO1B3 or SLCO1B1 | -
HMR_8633 | ATP [cytosol] + bilirubin-monoglucuronoside [cytosol] + H2O [cytosol] => ADP [cytosol] + bilirubin-monoglucuronoside [extracellular] + H+ [cytosol] + Pi [cytosol] | several | - | ABCC1 | -
Glucuronidated Compound Transport | bilirubin-monoglucuronoside [cytosol] <=> bilirubin-monoglucuronoside [endoplasmic reticulum] | several | - | - | -
HMR 1897 | ATP [endoplasmic reticulum] + bilirubin-monoglucuronoside [endoplasmic reticulum] + H2O [endoplasmic reticulum] => ADP [endoplasmic reticulum] + bilirubin-monoglucuronoside [extracellular] + H+ [endoplasmic reticulum] + Pi [endoplasmic reticulum] | several | - | ABCC2 or ABCC1 | 16983557, 16847695
HMR_6111 | glutathionyl-leukotriene C4 [cytosol] + HCO3- [cytosol] + thyroxine [extracellular] <=> glutathionyl-leukotriene C4 [extracellular] + HCO3- [extracellular] + thyroxine [cytosol] | several | - | SLCO1A2 and SLCO1B3 | 14579113, 11076396
HMR_6114 | glutathionyl-leukotriene C4 [cytosol] + HCO3- [cytosol] + triiodothyronine [extracellular] <=> glutathionyl-leukotriene C4 [extracellular] + HCO3- [extracellular] + triiodothyronine [cytosol] | several | - | SLCO1A2 and SLCO1B3 | 14579113, 11076396
HMR_6117 | glutathionyl-leukotriene C4 [cytosol] + HCO3- [cytosol] + reverse triiodthyronine [extracellular] <=> glutathionyl-leukotriene C4 [extracellular] + HCO3- [extracellular] + reverse triiodthyronine [cytosol] | several | - | SLCO1A2 and SLCO1B3 | 14579113, 11076396
HMR_6120 | glutathionyl-leukotriene C4 [cytosol] + HCO3- [cytosol] + prostaglandin E2 [extracellular] <=> glutathionyl-leukotriene C4 [extracellular] + HCO3- [extracellular] + prostaglandin E2 [cytosol] | several | - | SLCO1A2 and SLCO1B3 | 14579113, 11076396
HMR_6123 | arachidonate [extracellular] + glutathionyl-leukotriene C4 [cytosol] + HCO3- [cytosol] <=> arachidonate [cytosol] + glutathionyl-leukotriene C4 [extracellular] + HCO3- [extracellular] | several | - | SLCO1B1 | 14579113, 11076396
HMR_0411 | arachidonate [cytosol] + ATP [cytosol] + H2O [cytosol] => ADP [cytosol] + arachidonate [extracellular] + H+ [cytosol] + Pi [cytosol] | several | - | ABCA1 | 16858612
HMR 0016 | 0.0001 (10Z)-heptadecenoic acid + 0.0023 (11Z,14Z)-eicosadienoic acid + 0.0003 (11Z,14Z,17Z)-eicosatrienoic acid + 0.0002 (13Z)-eicosenoic acid + 0.003 (13Z)-octadecenoic acid + 0.0001 (13Z,16Z)-docosadienoic acid + 0.0001 (4Z,7Z,10Z,13Z,16Z)-DPA + 0.0001 (6Z,9Z)-octadecadienoic acid + 0.0001 (6Z,9Z,12Z,15Z,18Z)-TPA + 0.0001 (6Z,9Z,12Z,15Z,18Z,21Z)-THA + 0.0001 (7Z)-octadecenoic acid + 0.0004 (7Z)-tetradecenoic acid + 0.0023 (9E)-tetradecenoic acid + 0.0001 (9Z,12Z,15Z,18Z)-TTA + 0.0001 (9Z,12Z,15Z,18Z,21Z)-TPA + 0.0001 10,13,16,19-docosatetraenoic acid + 0.0001 10,13,16-docosatriynoic acid + 0.0001 12,15,18,21-tetracosatetraenoic acid + 0.0001 13,16,19-docosatrienoic acid + 0.0045 7-palmitoleic acid + 0.0002 8,11-eicosadienoic acid + 0.001 9-eicosenoic acid + 0.0037 9-heptadecylenic acid + 0.0008 adrenic acid + 0.0051 arachidonate + 0.0002 behenic acid + 0.0001 cerotic acid + 0.0001 cis-cetoleic acid + 0.0002 cis-erucic acid + 0.0046 cis-gondoic acid + 0.0204 cis-vaccenic acid + 0.0012 DHA + 0.0021 dihomo-gamma-linolenate + 0.0009 DPA + 0.0009 eicosanoate + 0.0001 elaidate + 0.0009 EPA + 0.0005 gamma-linolenate + 0.0001 henicosanoic acid + 0.0061 lauric acid + 0.0001 lignocerate + 0.1573 linoleate + 0.0073 linolenate + 0.0001 margaric acid + 0.0001 mead acid + 0.035 myristic acid + 0.0001 nervonic acid + 0.0001 nonadecylic acid + 0.383 oleate + 0.0004 omega-3-arachidonic acid + 0.2478 palmitate + 0.0395 palmitolate + 0.0039 pentadecylic acid + 0.0001 physeteric acid + 0.0613 stearate + 0.0001 stearidonic acid + 0.0001 tricosanoic acid + 0.0001 tridecylic acid + 0.0001 ximenic acid => NEFA blood pool out | extracellular | - | - | -
HMR_0408 | arachidonate [extracellular] => arachidonate [cytosol] | several | - | SLC27A6 or FABP3 or SLC27A1 or CD36 or SLC27A3 or FABP2 or FABP1 or FABP7 or FABP5 or SLC27A4 or FABP6 or FABP4 or FABP12 or FABP9 | 12883891, 12856180, 11023036, 1554704, 18021224, 4553030, 793184, 8725559, 8781017, 12739169
HMR_6124 | arachidonate [extracellular] + HCO3- [cytosol] + S-glutathionyl-2-4-dinitrobenzene [cytosol] <=> arachidonate [cytosol] + HCO3- [extracellular] + S-glutathionyl-2-4-dinitrobenzene [extracellular] | several | - | SLCO1B1 | 14579113, 11076396
HMR_6125 | arachidonate [extracellular] + HCO3- [cytosol] + S-glutathionyl-ethacrynic acid [cytosol] <=> arachidonate [cytosol] + HCO3- [extracellular] + S-glutathionyl-ethacrynic acid [extracellular] | several | - | SLCO1B1 | 14579113, 11076396
HMR_6218 | arachidonate [extracellular] + GSH [cytosol] + HCO3- [cytosol] <=> arachidonate [cytosol] + GSH [extracellular] + HCO3- [extracellular] | several | - | SLCO2A1 | 11076394, 11076396, 14579113
HMR 0984 | arachidonate [cytosol] <=> arachidonate [nucleus] | several | - | - | -
Intracellular Transport | arachidonate [cytosol] <=> arachidonate [endoplasmic reticulum] | several | - | - | -
Utilized Transport | arachidonate [cytosol] + L-carnitine [endoplasmic reticulum] <=> arachidonate [endoplasmic reticulum] + L-carnitine [cytosol] | several | - | - | 17466261
HMR_8676 | L-carnitine [cytosol] <=> L-carnitine [extracellular] | several | - | SLC22A4 or SLC22A5 | -
HMR_8677 | L-carnitine [extracellular] + Na+ [extracellular] => L-carnitine [cytosol] + Na+ [cytosol] | several | - | SLC22A16 or SLC22A15 or SLC22A5 | -
HMR_0158 | butyryl-CoA [mitochondria] + L-carnitine [cytosol] <=> butyryl-CoA [cytosol] + L-carnitine [mitochondria] | several | - | ELOVL5 or AGPAT4 or PNPLA3 or TAFAZZIN or LPCAT3 or LPGAT1 or MBOAT7 or ESCO1 or MBOAT2 or EGFR or OXSM or AGPAT3 or SLC33A1 or ELOVL6 or ESCO2 or LPCAT4 or HYAL3 or ELOVL2 | 14598172, 6361812, 8132483
HMR_0157 | butyryl-CoA [cytosol] => butyryl-CoA [mitochondria] | several | - | - | -
Transport of Hexadecenoate (N-C16:1) via Carnitine Antiport, Mitochondrial | L-carnitine [mitochondria] + palmitolate [cytosol] <=> L-carnitine [cytosol] + palmitolate [mitochondria] | several | 2.7.1.91 | - | 22041191
HMR_2590 | L-carnitine [cytosol] => L-carnitine [mitochondria] | several | - | SLC25A20 or SLC22A5 | 10460205, 1296165, 16288981, 17466261, 2199597, 6219439, 6361812, 8353366
HMR_3026 | L-carnitine [cytosol] <=> L-carnitine [peroxisome] | several | - | SLC22A5 | 10460205, 1296165, 16288981, 17466261, 2199597, 6219439, 6361812, 8353366
Facilitated Diffusion | L-carnitine [cytosol] + L-palmitoylcarnitine [peroxisome] <=> L-carnitine [peroxisome] + L-palmitoylcarnitine [cytosol] | several | - | - | 14598172, 1735445, 18406340, 1988962, 2351134, 2355017, 6361812, 7892212, 8132483
Esterification of Butyrylcoa to Butyrylcarnitine for Transport | butyryl-CoA + L-carnitine <=> CoA + O-butanoylcarnitine | peroxisome | - | CROT | 11356164
Transport of Bytyrylcarnitine from Peroxisomes | O-butanoylcarnitine [peroxisome] <=> O-butanoylcarnitine [cytosol] | several | - | SLC25A20 | -
Transport of Bytyrylcarnitine into Mitochondrial Matrix | O-butanoylcarnitine [cytosol] <=> O-butanoylcarnitine [mitochondria] | several | - | SLC25A20 | -
Transport of Butyryl Carnitine | O-butanoylcarnitine [extracellular] <=> O-butanoylcarnitine [cytosol] | several | - | - | -
Esterification of Of Hexanoylcoa for Transport into Cytosol | hexanoyl-CoA + L-carnitine <=> CoA + Hexanoyl Carnitine | peroxisome | - | CROT | -
Transport of Hexanoylcarnitine into Cytosol | Hexanoyl Carnitine [peroxisome] <=> Hexanoyl Carnitine [cytosol] | several | - | SLC25A20 | -
Transport of Hexanoyl Carnitine | Hexanoyl Carnitine [extracellular] <=> Hexanoyl Carnitine [cytosol] | several | - | - | -
Transport of L-Palmitoylcarnitine | L-palmitoylcarnitine [cytosol] + Na+ [cytosol] => Na+ [extracellular] + L-palmitoylcarnitine [extracellular] | several | - | SLC22A5 | -
Transport of L-Palmitoylcarnitine | L-palmitoylcarnitine [extracellular] <=> L-palmitoylcarnitine [cytosol] | several | - | - | -
HMR_2777 | L-carnitine [cytosol] <=> L-carnitine [endoplasmic reticulum] | several | - | SLC22A5 | 10460205, 1296165, 16288981, 17466261, 2199597, 6219439, 6361812, 8353366
Utilized Transport | L-carnitine [endoplasmic reticulum] + palmitate [cytosol] <=> L-carnitine [cytosol] + palmitate [endoplasmic reticulum] | several | - | - | 17466261
L-Carnitine Outward Transport (H+ Antiport) | H+ [extracellular] + L-carnitine [cytosol] => H+ [cytosol] + L-carnitine [extracellular] | several | - | SLC22A4 | 12883891
Carnitine Transport by Atb0 | chloride [extracellular] + L-carnitine [extracellular] + 2 Na+ [extracellular] => chloride [cytosol] + L-carnitine [cytosol] + 2 Na+ [cytosol] | several | - | SLC6A14 | -
HMR_5990 | chloride [cytosol] + K+ [cytosol] => chloride [extracellular] + K+ [extracellular] | several | - | SLC12A7 or SLC12A4 or SLC12A5 or SLC12A6 | 12739168, 8663127
HMR_4956 | 2 chloride [extracellular] + K+ [extracellular] + Na+ [extracellular] => 2 chloride [cytosol] + K+ [cytosol] + Na+ [cytosol] | several | - | SLC12A2 or SLC12A1 | 12739168, 8640224
Bicarbonate Transport (HCl/ (Hcl/NaHCO3 Exchange) | chloride [cytosol] + H+ [cytosol] + HCO3- [extracellular] + Na+ [extracellular] <=> chloride [extracellular] + H+ [extracellular] + HCO3- [cytosol] + Na+ [cytosol] | several | - | SLC4A8 or SLC4A10 | 14722772
HMR_5454 | chloride [extracellular] + 2 Na+ [extracellular] + taurine [extracellular] => chloride [cytosol] + 2 Na+ [cytosol] + taurine [cytosol] | several | - | SLC6A6 | 12719981
Transport of 3-Ureidopropionate | chloride [extracellular] + 2 Na+ [extracellular] + 3-ureidopropionate [extracellular] <=> 3-ureidopropionate [cytosol] + chloride [cytosol] + 2 Na+ [cytosol] | several | - | - | -
Transport of 3-Ureidopropionate | H+ [extracellular] + 3-ureidopropionate [extracellular] <=> 3-ureidopropionate [cytosol] + H+ [cytosol] | several | - | - | -
Transport of 3-Ureidopropionate | 3-ureidopropionate [extracellular] <=> 3-ureidopropionate [cytosol] | several | - | - | -
Betaine Transport by Bgt | betaine [extracellular] + chloride [extracellular] + Na+ [extracellular] <=> betaine [cytosol] + chloride [cytosol] + Na+ [cytosol] | several | - | SLC6A12 | -
HMR_8890 | betaine [cytosol] <=> betaine [mitochondria] | several | - | - | -
GABA Transport by Bgt | 4-aminobutyrate [extracellular] + chloride [extracellular] + Na+ [extracellular] <=> 4-aminobutyrate [cytosol] + chloride [cytosol] + Na+ [cytosol] | several | - | SLC6A12 | -
HMR_7738 | 3 4-aminobutyrate [cytosol] + ATP [cytosol] + H2O [cytosol] => 3 4-aminobutyrate [extracellular] + ADP [cytosol] + H+ [cytosol] + Pi [cytosol] | several | - | SLC32A1 | -
HMR_4691 | 4-aminobutyrate [extracellular] + 2 Na+ [extracellular] => 4-aminobutyrate [cytosol] + 2 Na+ [cytosol] | several | - | SLC6A13 or SLC6A12 or SLC6A11 or SLC6A1 | -
HMR_4692 | 4-aminobutyrate [cytosol] <=> 4-aminobutyrate [mitochondria] | several | - | - | -
HMR_8355 | 4-aminobutyrate [cytosol] + H+ [cytosol] <=> 4-aminobutyrate [lysosome] + H+ [lysosome] | several | - | SLC36A1 | -
GABA Secretion via Secretory Vesicle (ATP Driven) | 4-aminobutyrate [cytosol] + ATP [cytosol] + H2O [cytosol] => 4-aminobutyrate [extracellular] + ADP [cytosol] + H+ [cytosol] + Pi [cytosol] | several | - | SLC32A1 | 12750892, 15383652